B_wexlerae (DriesClose/Validation-PaRMMoSaHN): phytosterol biosynthesis (plants)
Organism: an organism or community that the file does not name
5 reactions and 4 genes.

reaction | equation | compartment | EC | gene rule | PMID
S-Adenosyl-L-methionine:zymosterol C-methyltransferase | S-Adenosyl-L-methionine + Zymosterol → H+ + S-Adenosyl-homocysteine + Fecosterol | cytosol | 2.1.1.41 | KMAKEL_11230 | -
ergosterol:NADP+ Delta24(24(1))-oxidoreductase | H+ + NADPH + 5,7,22,24(28)-Ergostatetraenol → NADP + Ergosterol | cytosol | 1.3.1.71 | KMAKEL_20915 or KMAKEL_21550 | -
S-adenosyl-L-methionine:24-methylenelophenol C-methyltransferase | S-Adenosyl-L-methionine + 24-Methylene lophenol → H+ + S-Adenosyl-homocysteine + 24-Ethylidene lophenol | cytosol | 2.1.1.143 | KMAKEL_11230 | -
rxn06655 | 3 H+ + 3 O2 + 3 NADPH + Methostenol → 4 H2O + CO2 + 3 NADP + Lathosterol | cytosol | 1.1.1.170 | KMAKEL_20850 | -
rxn07312 | S-Adenosyl-L-methionine + Cycloartenol → H+ + S-Adenosyl-homocysteine + 24-Methylenecycloartanol | cytosol | 2.1.1.41 | KMAKEL_11230 | -